A KEGG organism pathway
Organism: Breoghania sp. L-A4 (Prokaryotes > Bacteria > Alphaproteobacteria > Breoghania)
Derived from the reference map by orthology, which does not show that the pathway is active here.

Reaction sequence 1
Step 1: D-Glucose 1-phosphate => dTDP-glucose. dTTP + D-Glucose 1-phosphate <=> Diphosphate + dTDP-glucose (R02328, EC 2.7.7.24). Catalysed by glucose-1-phosphate thymidylyltransferase: rfbA (D1F64_07170).
Step 2: dTDP-glucose => dTDP-4-oxo-6-deoxy-D-glucose. dTDP-glucose <=> dTDP-4-oxo-6-deoxy-D-glucose + H2O (R06513, EC 4.2.1.46). Catalysed by dTDP-glucose 4,6-dehydratase: rfbB (D1F64_07180).
Step 3: dTDP-4-oxo-6-deoxy-D-glucose <=> dTDP-4-dehydro-beta-L-rhamnose (R06514, EC 5.1.3.13). Catalysed by dTDP-4-dehydrorhamnose 3,5-epimerase: rfbC (D1F64_07175), D1F64_10660, D1F64_15870.
Step 4: dTDP-4-dehydro-beta-L-rhamnose => dTDP-L-rhamnose. dTDP-L-rhamnose + NADP+ <=> dTDP-4-dehydro-beta-L-rhamnose + NADPH + H+ (R02777, EC 1.1.1.133). Catalysed by dTDP-4-dehydrorhamnose reductase: rfbD (D1F64_07185).

Reaction sequence 2
Step 1: D-Fructose 6-phosphate => D-Glucosamine 6-phosphate. L-Glutamine + D-Fructose 6-phosphate <=> L-Glutamate + D-Glucosamine 6-phosphate (R00768, EC 2.6.1.16). Catalysed by glutamine---fructose-6-phosphate transaminase (isomerizing): glmS (D1F64_11005).
Step 2: D-Glucosamine 6-phosphate => alpha-D-Glucosamine 1-phosphate. alpha-D-Glucosamine 1-phosphate <=> D-Glucosamine 6-phosphate (R02060, EC 5.4.2.10). Catalysed by phosphoglucosamine mutase: D1F64_19490.
Step 3: alpha-D-Glucosamine 1-phosphate => N-Acetyl-alpha-D-glucosamine 1-phosphate. Acetyl-CoA + alpha-D-Glucosamine 1-phosphate <=> CoA + N-Acetyl-alpha-D-glucosamine 1-phosphate (R05332, EC 2.3.1.157). Catalysed by bifunctional UDP-N-acetylglucosamine pyrophosphorylase / glucosamine-1-phosphate N-acetyltransferase: glmU (D1F64_11000).
Step 4: N-Acetyl-alpha-D-glucosamine 1-phosphate => UDP-N-acetyl-alpha-D-glucosamine. UTP + N-Acetyl-alpha-D-glucosamine 1-phosphate <=> Diphosphate + UDP-N-acetyl-alpha-D-glucosamine (R00416, EC 2.7.7.23). Catalysed by bifunctional UDP-N-acetylglucosamine pyrophosphorylase / glucosamine-1-phosphate N-acetyltransferase: glmU.

Reaction sequence 3
Step 1: alpha-D-Glucose => alpha-D-Glucose 6-phosphate. ATP + alpha-D-Glucose <=> ADP + alpha-D-Glucose 6-phosphate (R01786, EC 2.7.1.2). Catalysed by glucokinase: D1F64_03000, glk (D1F64_18470).
Step 2: alpha-D-Glucose 6-phosphate => D-Glucose 1-phosphate. D-Glucose 1-phosphate <=> alpha-D-Glucose 6-phosphate (R00959, EC 5.4.2.2). Catalysed by phosphomannomutase / phosphoglucomutase: D1F64_01020.
Step 3: D-Glucose 1-phosphate => UDP-glucose. UTP + D-Glucose 1-phosphate <=> Diphosphate + UDP-glucose (R00289, EC 2.7.7.9). Catalysed by UTP--glucose-1-phosphate uridylyltransferase: galU (D1F64_22370).

Reaction sequence 4 (genes listed for only part of it)
Step 1: D-Glucose 1-phosphate => CDP-glucose. CTP + D-Glucose 1-phosphate <=> Diphosphate + CDP-glucose (R00956, EC 2.7.7.33). Catalysed by glucose-1-phosphate cytidylyltransferase: rfbF (D1F64_10645).
Step 2: CDP-glucose => CDP-4-dehydro-6-deoxy-D-glucose. CDP-glucose <=> CDP-4-dehydro-6-deoxy-D-glucose + H2O (R02426, EC 4.2.1.45). Catalysed by CDP-glucose 4,6-dehydratase: rfbG (D1F64_10650).
Step 3: CDP-4-dehydro-6-deoxy-D-glucose => CDP-4-dehydro-3,6-dideoxy-D-glucose. CDP-4-dehydro-3,6-dideoxy-D-glucose + NAD+ + H2O <=> CDP-4-dehydro-6-deoxy-D-glucose + NADH + H+ (R03391, EC 1.17.1.1). Catalysed by CDP-4-dehydro-6-deoxyglucose reductase, E1: D1F64_11920. Alternatively: CDP-4-dehydro-3,6-dideoxy-D-glucose + NADP+ + H2O <=> CDP-4-dehydro-6-deoxy-D-glucose + NADPH + H+ (R03392, EC 1.17.1.1). Catalysed by CDP-4-dehydro-6-deoxyglucose reductase, E1: D1F64_11920.
Step 4: CDP-4-dehydro-3,6-dideoxy-D-glucose => CDP-abequose. Reaction R08711. No gene is listed for this step.

Reaction sequence 5 (genes listed for only part of it)
Step 1: 1,6-Anhydro-N-acetyl-beta-muramate => N-Acetylmuramic acid 6-phosphate. ATP + 1,6-Anhydro-N-acetyl-beta-muramate + H2O <=> ADP + N-Acetylmuramic acid 6-phosphate (R12755, EC 2.7.1.170). Catalysed by anhydro-N-acetylmuramic acid kinase: D1F64_13210.
Step 2: N-Acetylmuramic acid 6-phosphate => N-Acetylmuramate. Reaction R11785. No gene is listed for this step.
Step 3: N-Acetylmuramate => N-Acetylmuramic acid alpha-1-phosphate. N-Acetylmuramate + ATP <=> N-Acetylmuramic acid alpha-1-phosphate + ADP (R11024, EC 2.7.1.221). Catalysed by N-acetylmuramate 1-kinase: tsaE (D1F64_02115).
Step 4: N-Acetylmuramic acid alpha-1-phosphate => UDP-N-acetylmuramate. N-Acetylmuramic acid alpha-1-phosphate + UTP <=> UDP-N-acetylmuramate + Diphosphate (R11025, EC 2.7.7.99). Catalysed by N-acetyl-alpha-D-muramate 1-phosphate uridylyltransferase: D1F64_02110.

Reaction sequence 6 (genes listed for only part of it)
Step 1: D-Ribulose 5-phosphate => D-Arabinose 5-phosphate. Reaction R01530. No gene is listed for this step.
Step 2: D-Arabinose 5-phosphate => 3-Deoxy-D-manno-octulosonate 8-phosphate. 3-Deoxy-D-manno-octulosonate 8-phosphate + Orthophosphate <=> Phosphoenolpyruvate + D-Arabinose 5-phosphate + H2O (R03254, EC 2.5.1.55). Catalysed by 2-dehydro-3-deoxyphosphooctonate aldolase (KDO 8-P synthase): D1F64_11525.
Step 3: 3-Deoxy-D-manno-octulosonate 8-phosphate => 3-Deoxy-D-manno-octulosonate. Reaction R03350. No gene is listed for this step.
Step 4: 3-Deoxy-D-manno-octulosonate => CMP-3-deoxy-D-manno-octulosonate. CTP + 3-Deoxy-D-manno-octulosonate <=> Diphosphate + CMP-3-deoxy-D-manno-octulosonate (R03351, EC 2.7.7.38). Catalysed by 3-deoxy-manno-octulosonate cytidylyltransferase (CMP-KDO synthetase): D1F64_01735.

Reaction sequence 7 (genes listed for only part of it)
Step 1: Sedoheptulose 7-phosphate => D-glycero-alpha-D-manno-Heptose 7-phosphate. Reaction R09769. No gene is listed for this step.
Step 2: D-glycero-alpha-D-manno-Heptose 7-phosphate => D-glycero-alpha-D-manno-Heptose 1,7-bisphosphate. Reaction R09770. No gene is listed for this step.
Step 3: D-glycero-alpha-D-manno-Heptose 1,7-bisphosphate => D-glycero-alpha-D-manno-Heptose 1-phosphate. D-glycero-alpha-D-manno-Heptose 1,7-bisphosphate + H2O <=> D-glycero-alpha-D-manno-Heptose 1-phosphate + Orthophosphate (R09771, EC 3.1.3.83). Catalysed by D-glycero-D-manno-heptose 1,7-bisphosphate phosphatase: D1F64_11890.
Step 4: D-glycero-alpha-D-manno-Heptose 1-phosphate => GDP-D-glycero-alpha-D-manno-heptose. D-glycero-alpha-D-manno-Heptose 1-phosphate + GTP <=> GDP-D-glycero-alpha-D-manno-heptose + Diphosphate (R09772, EC 2.7.7.71). Catalysed by D-glycero-alpha-D-manno-heptose 1-phosphate guanylyltransferase: D1F64_11925.

Reaction sequence 8 (genes listed for only part of it)
Step 1: UDP-N-acetyl-alpha-D-glucosamine => UDP-N-acetyl-2-amino-2-deoxy-D-glucuronate. UDP-N-acetyl-alpha-D-glucosamine + 2 NAD+ + H2O <=> UDP-N-acetyl-2-amino-2-deoxy-D-glucuronate + 2 NADH + 2 H+ (R00421, EC 1.1.1.136). Catalysed by UDP-N-acetyl-D-glucosamine/UDP-N-acetyl-D-galactosamine dehydrogenase: D1F64_11510.
Step 2: UDP-N-acetyl-2-amino-2-deoxy-D-glucuronate <=> UDP-N-acetyl-D-galactosaminuronic acid. Reaction R08706. No gene is listed for this step.
Step 3: From the substrate of step 1: UDP-N-acetyl-alpha-D-glucosamine <=> UDP-N-acetyl-D-galactosamine. Reaction R00418. No gene is listed for this step.
Step 4: UDP-N-acetyl-D-galactosamine => UDP-N-acetyl-D-galactosaminuronic acid. UDP-N-acetyl-D-galactosamine + 2 NAD+ + H2O <=> UDP-N-acetyl-D-galactosaminuronic acid + 2 NADH + 2 H+ (R06894, EC 1.1.1.-). Catalysed by UDP-N-acetyl-D-glucosamine/UDP-N-acetyl-D-galactosamine dehydrogenase: D1F64_11510.

Further reactions
UDP-N-acetyl-alpha-D-glucosamine => UDP-N-acetyl-3-(1-carboxyvinyl)-D-glucosamine. Phosphoenolpyruvate + UDP-N-acetyl-alpha-D-glucosamine <=> UDP-N-acetyl-3-(1-carboxyvinyl)-D-glucosamine + Orthophosphate (R00660, EC 2.5.1.7). Catalysed by UDP-N-acetylglucosamine 1-carboxyvinyltransferase: murA (D1F64_06040).
D-glycero-beta-D-manno-Heptose 1,7-bisphosphate => D-glycero-beta-D-manno-Heptose 1-phosphate. D-glycero-beta-D-manno-Heptose 1,7-bisphosphate + H2O <=> D-glycero-beta-D-manno-Heptose 1-phosphate + Orthophosphate (R05647, EC 3.1.3.82). Catalysed by D-glycero-D-manno-heptose 1,7-bisphosphate phosphatase: D1F64_11890.
D-Mannose 6-phosphate <=> D-Mannose 1-phosphate (R01818, EC 5.4.2.8). Catalysed by phosphomannomutase / phosphoglucomutase: D1F64_01020.
UDP-glucuronate => UDP-D-xylose. UDP-glucuronate <=> UDP-D-xylose + CO2 (R01384, EC 4.1.1.35). Catalysed by UDP-glucuronate decarboxylase: D1F64_07160.
GDP-4-dehydro-6-deoxy-D-mannose => GDP-L-fucose. GDP-L-fucose + NADP+ <=> GDP-4-dehydro-6-deoxy-D-mannose + NADPH + H+ (R05692, EC 1.1.1.271). Catalysed by GDP-L-fucose synthase: D1F64_11950.
UDP-glucuronate <=> UDP-D-galacturonate (R01385, EC 5.1.3.6). Catalysed by UDP-glucuronate 4-epimerase: D1F64_11515.
UDP-glucose <=> UDP-alpha-D-galactose (R00291, EC 5.1.3.2). Catalysed by UDP-glucose 4-epimerase: galE (D1F64_22375).
N-Acetyl-D-glucosamine => N-Acetyl-alpha-D-glucosamine 1-phosphate. N-Acetyl-D-glucosamine + ATP <=> N-Acetyl-alpha-D-glucosamine 1-phosphate + ADP (R08968, EC 2.7.1.162, 2.7.1.-). Catalysed by N-acetylmuramate 1-kinase: tsaE.
D-Fructose => D-Fructose 6-phosphate. ATP + D-Fructose <=> ADP + D-Fructose 6-phosphate (R00760, EC 2.7.1.4). Catalysed by fructokinase: D1F64_08080.

The pathway described above: Biosynthesis of nucleotide sugars - Breoghania sp. L-A4
KEGG pathway brn01250
Class: Pathway map

Modules complete in this genome
UDP-Glc biosynthesis, Glc => UDP-Glc (M00549)
dTDP-L-Rha biosynthesis, Glc-1P => dTDP-L-Rha (M00793)
UDP-GlcNAc biosynthesis, prokaryotes, Fru-6P => UDP-GlcNAc (M00909)
